bin72.mdl (vicru93/Community-scale-metabolic-modelling-in-AD): Citrate cycle (TCA cycle)
Organism: an organism or community that the file does not name
5 reactions and 10 genes.
The model file names no subsystems; reactions are grouped by the subsystem or pathway that their identifiers have in BiGG, VMH, KEGG or MetaCyc, so a group may be only a fragment of its pathway.

1. Pyruvate:carbon-dioxide ligase (ADP-forming) (rxn00250_c0), EC 6.4.1.1
   ATP + Pyruvate + H2CO3 <-> ADP + Phosphate + Oxaloacetate + H+  (cytosol)
   Genes: bin72.fa_assembly.RAST.CDS.158_mRNA and bin72.fa_assembly.RAST.CDS.158
   Rhea 20845, 20847; KEGG R00344; MetaNetX MNXR102391

2. (S)-malate:NAD+ oxidoreductase (rxn00248_c0), EC 1.1.1.299, 1.1.1.37
   NAD + L-Malate <-> NADH + Oxaloacetate + H+  (cytosol)
   Genes: bin72.fa_assembly.RAST.CDS.1351
   Rhea 21435; KEGG R00342; MetaNetX MNXR101439

3. (S)-malate hydro-lyase (fumarate-forming) (rxn00799_c0), EC 4.2.1.2
   L-Malate <-> H2O + Fumarate  (cytosol)
   Genes: bin72.fa_assembly.RAST.CDS.2819 and bin72.fa_assembly.RAST.CDS.2819_mRNA
   Rhea 12463; KEGG R01082; MetaNetX MNXR99705

4. 2-oxoglutarate:ferredoxin oxidoreductase (decarboxylating) (rxn14048_c0), EC 1.2.7.3
   CoA + 2-Oxoglutarate + 2 Oxidizedferredoxin -> CO2 + H+ + Succinyl-CoA + 2 Reducedferredoxin  (cytosol)
   Genes: bin72.fa_assembly.RAST.CDS.654 and bin72.fa_assembly.RAST.CDS.653 and bin72.fa_assembly.RAST.CDS.2129 and bin72.fa_assembly.RAST.CDS.2130 and bin72.fa_assembly.RAST.CDS.652
   KEGG R01197; MetaNetX MNXR106859

5. Succinate:CoA ligase (GDP-forming) (rxn00306_c0), EC 6.2.1.4
   CoA + Succinate + GTP -> Phosphate + GDP + Succinyl-CoA  (cytosol)
   Rhea 22123; KEGG R00432; MetaNetX MNXR104637

Genes: bin72.fa_assembly.RAST.CDS.158_mRNA, bin72.fa_assembly.RAST.CDS.158, bin72.fa_assembly.RAST.CDS.1351, bin72.fa_assembly.RAST.CDS.2819, bin72.fa_assembly.RAST.CDS.2819_mRNA, bin72.fa_assembly.RAST.CDS.654, bin72.fa_assembly.RAST.CDS.653, bin72.fa_assembly.RAST.CDS.2129, bin72.fa_assembly.RAST.CDS.2130, bin72.fa_assembly.RAST.CDS.652